PEPTIDOGLYCANSYN-PWY2 in Faecalibacterium taiwanense
Subsystem of faecalibacterium_taiwanense (brovolia/bacmodel), a genome-scale metabolic model of Faecalibacterium taiwanense. It holds 14 reactions and 10 genes.

1. glutamate racemase, EC 5.1.1.3
   L-Glutamate <-> D-Glutamate  (cytosol)
   Genes: scaffold1_size448814_145

2. UDP-N-acetylmuramoyl-L-alanine:D-glutamate ligase(ADP-forming), EC 6.3.2.9
   ATP + D-Glutamate + UDP-N-acetylmuramoyl-L-alanine -> Phosphate + H+ + ADP + UDP-N-acetylmuramoyl-L-alanyl-D-glutamate  (cytosol)
   Genes: scaffold7_size177181_66

3. UDP-N-acetylmuramoyl-L-alanyl-D-glutamate:(L)-meso-2,6-diaminoheptanedioate gamma-ligase (ADP-forming), EC 6.3.2.13
   ATP + meso-2,6-Diaminopimelate + UDP-N-acetylmuramoyl-L-alanyl-D-glutamate -> Phosphate + H+ + ADP + UDP-N-acetylmuramoyl-L-alanyl-D-gamma-glutamyl-meso-2-6-diaminopimelate  (cytosol)
   Genes: scaffold8_size144476_36

4. UDP-N-acetylmuramoyl-L-alanyl-D-glutamyl-meso-2,6-diaminoheptanedioate:D-alanyl-D-alanine ligase(ADP-forming), EC 6.3.2.10
   ATP + Ala-Ala + UDP-N-acetylmuramoyl-L-alanyl-D-gamma-glutamyl-meso-2-6-diaminopimelate -> Phosphate + H+ + ADP + UDP-N-acetylmuramoyl-L-alanyl-D-glutamyl-6-carboxy-L-lysyl-D-alanyl- D-alanine  (cytosol)
   Genes: scaffold8_size144476_41

5. UDP-N-acetylmuramoyl-L-alanyl-gamma-D-glutamyl-meso-2,6-diaminopimeloyl-D-alanyl-D-alanine:undecaprenyl-phosphate phospho-N-acetylmuramoyl-pentapeptide-transferase, EC 2.7.8.13
   UDP-N-acetylmuramoyl-L-alanyl-D-glutamyl-6-carboxy-L-lysyl-D-alanyl- D-alanine + Undecaprenylphosphate <-> UMP + Undecaprenyl-diphospho-N-acetylmuramoyl-L-alanyl-D-glutamyl-meso-2-6-diaminopimeloyl-D-alanyl-D-alanine  (cytosol)

6. UDPMurAc(oyl-L-Ala-D-gamma-Glu-L-Lys-D-Ala-D-Ala):undecaprenyl-phosphate phospho-N-acetylmuramoyl-pentapeptide-transferase, EC 2.7.8.13
   UDPMurAc(oyl-L-Ala-D-gamma-Glu-L-Lys-D-Ala-D-Ala) + Undecaprenylphosphate <-> UMP + MurAc(oyl-L-Ala-D-gamma-Glu-L-Lys-D-Ala-D-Ala)-diphospho- undecaprenol  (cytosol)

7. UDP-N-acetyl-D-glucosamine:N-acetyl-alpha-D-muramyl(oyl-L-Ala-gamma-D-Glu-L-Lys-D-Ala-D-Ala)-diphosphoundecaprenol 4-beta-N-acetylglucosaminlytransferase, EC 2.4.1.227
   UDP-N-acetylglucosamine + MurAc(oyl-L-Ala-D-gamma-Glu-L-Lys-D-Ala-D-Ala)-diphospho- undecaprenol <-> UDP + Undecaprenyl-diphospho-N-acetylmuramoyl-(N-acetylglucosamine)-L-alanyl-gamma-D-glutamyl-L-lysyl-D-alanyl-D-alanine  (cytosol)
   Genes: scaffold8_size144476_38

8. UDP-N-acetyl-D-glucosamine:undecaprenyl-diphospho-N-acetylmuramoyl-L-alanyl-gamma-D-glutamyl-meso-2,6-diaminopimeloyl-D-alanyl-D-alanine 4-beta-N-acetylglucosaminlytransferase, EC 2.4.1.227
   UDP-N-acetylglucosamine + Undecaprenyl-diphospho-N-acetylmuramoyl-L-alanyl-D-glutamyl-meso-2-6-diaminopimeloyl-D-alanyl-D-alanine <-> UDP + Undecaprenyl-diphospho-N-acetylmuramoyl--N-acetylglucosamine-L-ala-D-glu-meso-2-6-diaminopimeloyl-D-ala-D-ala  (cytosol)
   Genes: scaffold8_size144476_38

9. Phosphoenolpyruvate:UDP-N-acetyl-D-glucosamine 1-carboxyvinyl-transferase, EC 2.5.1.7
   Phosphoenolpyruvate + UDP-N-acetylglucosamine -> Phosphate + UDP-N-acetylglucosamine enolpyruvate  (cytosol)
   Genes: scaffold1_size448814_203 or scaffold7_size177181_72

10. UDP-N-acetylmuramate:NADP+ oxidoreductase, EC 1.3.1.98
   H+ + NADH + UDP-N-acetylglucosamine enolpyruvate -> NAD + UDP-MurNAc  (cytosol)
   Genes: scaffold3_size318724_111

11. UDP-N-acetylmuramate:L-alanine ligase (ADP-forming), EC 6.3.2.8
   ATP + L-Alanine + UDP-MurNAc -> Phosphate + H+ + ADP + UDP-N-acetylmuramoyl-L-alanine  (cytosol)
   Genes: scaffold8_size144476_127

12. UDP-N-acetylmuramate:NADP+ oxidoreductase, EC 1.3.1.98
   H+ + NADPH + UDP-N-acetylglucosamine enolpyruvate -> NADP + UDP-MurNAc  (cytosol)
   Genes: scaffold3_size318724_111

13. D-AlanineD-Alanine ligase (ADP-forming), EC 6.3.2.4
   ATP + 2 D-Alanine -> Phosphate + H+ + ADP + Ala-Ala  (cytosol)
   Genes: scaffold1_size448814_144

14. UDP-N-acetylmuramoyl-L-alanyl-D-glutamyl-L-lysine:alanyl-D-alanine ligase (ADP-forming), EC 6.3.2.10
   ATP + Ala-Ala + UDP-N-acetylmuramoyl-L-alanyl-D-glutamyl-L-lysine -> Phosphate + H+ + ADP + UDP-N-acetylmuramoyl-L-alanyl-D-glutamyl-L-lysyl-D-alanyl-D-alanine  (cytosol)
   Genes: scaffold8_size144476_41

Genes: scaffold1_size448814_145, scaffold1_size448814_203, scaffold7_size177181_72, scaffold1_size448814_144, scaffold7_size177181_66, scaffold8_size144476_36, scaffold3_size318724_111, scaffold8_size144476_127, scaffold8_size144476_41, scaffold8_size144476_38